Pentose phosphate pathway in Carica papaya
Subsystem of Carica_papaya_SEED_model (dengxiao01/model_contorl), a genome-scale metabolic model of Carica papaya. It holds 17 reactions and 18 genes.
The model file names no subsystems; reactions are grouped by the subsystem or pathway that their identifiers have in BiGG, VMH, KEGG or MetaCyc, so a group may be only a fragment of its pathway.

1. ATP D ribose 5 phosphate diphosphotransferase (rxn00770_c0), EC 2.7.6.1
   ATP + ribose-5-phosphate -> AMP + H+ + PRPP  (cytosol_0)
   Genes: evm.model.supercontig_50.84 or evm.model.supercontig_33.6 or evm.model.supercontig_6.432

2. D ribose 5 phosphate aldose ketose isomerase (rxn00777_c0), EC 5.3.1.6
   ribose-5-phosphate <-> D-Ribulose5-phosphate  (cytosol_0)
   Genes: evm.model.supercontig_65.113 or evm.model.supercontig_117.78

3. D ribose 5 phosphate aldose ketose isomerase n0 (rxn00777_n0), EC 5.3.1.6
   ribose-5-phosphate <-> D-Ribulose5-phosphate  (nucleus_0)
   Genes: evm.model.supercontig_65.113 or evm.model.supercontig_117.78

4. 6-Phospho-D-gluconate:NADP+ 2-oxidoreductase (decarboxylating) (rxn01115_m0), EC 1.1.1.351, 1.1.1.44
   NADP + 6-Phospho-D-gluconate -> NADPH + CO2 + D-Ribulose5-phosphate  (mitochondria_0)
   Genes: evm.model.supercontig_122.20 or evm.model.supercontig_70.14

5. Sedoheptulose 7 phosphate D glyceraldehyde 3 phosphate glycolaldehyde transferase d0 (rxn01200_d0), EC 2.2.1.1
   Glyceraldehyde3-phosphate + Sedoheptulose7-phosphate <-> ribose-5-phosphate + D-Xylulose5-phosphate  (stroma_0)
   Genes: evm.model.supercontig_3.290 or evm.model.supercontig_18.104

6. ATP D ribose 5 phosphate diphosphotransferase d0 (rxn00770_d0), EC 2.7.6.1
   ATP + ribose-5-phosphate -> AMP + H+ + PRPP  (stroma_0)
   Genes: evm.model.supercontig_50.84 or evm.model.supercontig_33.6 or evm.model.supercontig_6.432

7. D ribose 5 phosphate aldose ketose isomerase d0 (rxn00777_d0), EC 5.3.1.6
   ribose-5-phosphate <-> D-Ribulose5-phosphate  (stroma_0)
   Genes: evm.model.supercontig_65.113 or evm.model.supercontig_117.78

8. D-Ribulose-5-phosphate 3-epimerase (rxn01116_d0), EC 5.1.3.1
   D-Ribulose5-phosphate <-> D-Xylulose5-phosphate  (stroma_0)
   Genes: evm.model.supercontig_171.31 or evm.model.supercontig_111.26

9. beta D Fructose 6 phosphate D glyceraldehyde 3 phosphate glycolaldehyde transferase d0 (rxn15271_d0), EC 2.2.1.1
   Glyceraldehyde3-phosphate + 6-O-phosphonato-beta-D-fructofuranose <-> D-Xylulose5-phosphate + D-Erythrose4-phosphate  (stroma_0)
   Genes: evm.model.supercontig_3.290 or evm.model.supercontig_18.104

10. TRANSALDOL-RXN (rxn29919_d0), EC 2.2.1.2
   Glyceraldehyde3-phosphate + Sedoheptulose7-phosphate <-> D-Erythrose4-phosphate + 6-O-phosphonato-beta-D-fructofuranose  (stroma_0)
   Genes: evm.model.supercontig_29.127 or evm.model.supercontig_38.67

11. ATP:D-Gluconate 6-phosphotransferase (rxn01275_c0), EC 2.7.1.12
   ATP + GLCN -> ADP + H+ + 6-Phospho-D-gluconate  (cytosol_0)
   Genes: unknown gene

12. 6-Phospho-D-gluconate:NADP+ 2-oxidoreductase (decarboxylating) (rxn01115_c0), EC 1.1.1.351, 1.1.1.44
   NADP + 6-Phospho-D-gluconate -> NADPH + CO2 + D-Ribulose5-phosphate  (cytosol_0)
   Genes: evm.model.supercontig_122.20 or evm.model.supercontig_70.14

13. 6-Phospho-D-glucono-1,5-lactone lactonohydrolase (rxn01476_c0), EC 3.1.1.31
   H2O + 6-phospho-D-glucono-1-5-lactone <-> H+ + 6-Phospho-D-gluconate  (cytosol_0)
   Genes: evm.model.supercontig_1.149

14. beta-D-Glucose-6-phosphate:NADP+ 1-oxoreductase (rxn01975_c0), EC 1.1.1.49
   NADP + beta-D-Glucose 6-phosphate <-> NADPH + H+ + 6-phospho-D-glucono-1-5-lactone  (cytosol_0)
   Genes: evm.model.supercontig_130.39 or evm.model.supercontig_48.205 or evm.model.supercontig_211.24 or evm.model.supercontig_99.51

15. beta-D-Glucose-6-phosphate:NADP+ 1-oxoreductase (rxn01975_d0), EC 1.1.1.49
   NADP + beta-D-Glucose 6-phosphate <-> NADPH + H+ + 6-phospho-D-glucono-1-5-lactone  (stroma_0)
   Genes: evm.model.supercontig_130.39 or evm.model.supercontig_48.205 or evm.model.supercontig_211.24 or evm.model.supercontig_99.51

16. 6-Phospho-D-glucono-1,5-lactone lactonohydrolase (rxn01476_d0), EC 3.1.1.31
   H2O + 6-phospho-D-glucono-1-5-lactone <-> H+ + 6-Phospho-D-gluconate  (stroma_0)
   Genes: evm.model.supercontig_1.149

17. 6-Phospho-D-gluconate:NADP+ 2-oxidoreductase (decarboxylating) (rxn01115_d0), EC 1.1.1.351, 1.1.1.44
   NADP + 6-Phospho-D-gluconate -> NADPH + CO2 + D-Ribulose5-phosphate  (stroma_0)
   Genes: evm.model.supercontig_122.20 or evm.model.supercontig_70.14